Murein Recycling in Escherichia coli str. K-12 substr. MG1655
Subsystem of met_ana (SBRG/MetPath), a genome-scale metabolic model of Escherichia coli str. K-12 substr. MG1655. It holds 38 reactions and 29 genes.

1. D-alanine-D-alanine dipeptidase (ALAALAD), EC 3.4.13.22
   D-Alanyl-D-alanine + H2O => 2 D-Alanine  (cytosol)
   Genes: ddpX [b1488]

2. Murein D,D-endopeptidase (murein3px4p) (periplasm) (MDDEP2pp)
   H2O + Two disacharide linked murein units, tripeptide crosslinked tetrapeptide (A2pm->D-ala) (middle of chain) => Two linked disacharide tetrapeptide and tripeptide murein units (uncrosslinked, middle of chain)  (periplasm)
   Genes: dacB [b3182] or mepA [b2328] or pbpG [b2134]

3. Murein lytic transglycosylase (murein4p3p) (periplasm) (MLTGY2pp)
   Two linked disacharide tetrapeptide and tripeptide murein units (uncrosslinked, middle of chain) => N-Acetyl-D-glucosamine(anhydrous)N-Acetylmuramyl-tripeptide + N-Acetyl-D-glucosamine(anhydrous)N-Acetylmuramyl-tetrapeptide  (periplasm)
   Genes: emtA [b1193] or mltF [b2558] or mltC [b2963] or slt [b4392] or mltA [b2813] or mltB [b2701]

4. N-Acetyl-D-glucosamine(anhydrous)N-Acetylmuramyl-tripeptide amidase (periplasm) (AGM3PApp)
   N-Acetyl-D-glucosamine(anhydrous)N-Acetylmuramyl-tripeptide + H2O => L-alanine-D-glutamate-meso-2,6-diaminoheptanedioate + N-Acetyl-D-glucosamine(anhydrous)N-Acetylmuramic acid  (periplasm)
   Genes: amiA [b2435] or amiC [b2817] or amiB [b4169]

5. Tripeptide (LalaDgluMdap) transport via ABC system (periplasm) (3PEPTabcpp)
   ATP [cytosol] + H2O [cytosol] + L-alanine-D-glutamate-meso-2,6-diaminoheptanedioate [periplasm] => L-alanine-D-glutamate-meso-2,6-diaminoheptanedioate [cytosol] + ADP [cytosol] + H+ [cytosol] + Phosphate [cytosol]
   Genes: mppA [b1329] and oppB [b1244] and oppC [b1245] and oppD [b1246] and oppF [b1247]

6. L-alanyl-gamma-D-glutamyl-meso-diaminopimelate hydrolase (LADGMDH)
   L-alanine-D-glutamate-meso-2,6-diaminoheptanedioate + H2O => Meso-2,6-Diaminoheptanedioate + L-alanine-D-glutamate  (cytosol)
   Genes: mpaA [b1326]

7. L-alanyl-gamma-glutamate epimerase (ALAGLUE), EC 5.1.1.20
   L-alanine-D-glutamate <=> L-alanine-L-glutamate  (cytosol)
   Genes: ycjG [b1325]

8. L-alanyl-gamma-L-glutamate peptidase (LALGP), EC 3.4.13.18
   L-alanine-L-glutamate + H2O => L-Alanine + L-Glutamate  (cytosol)
   Genes: pepD [b0237]

9. UDP-N-acetylmuramate:L-alanyl-gamma-D-glutamyl-meso-diaminopimelate ligase (UM3PL)
   L-alanine-D-glutamate-meso-2,6-diaminoheptanedioate + ATP + UDP-N-acetylmuramate => ADP + H+ + Phosphate + UDP-N-acetylmuramoyl-L-alanyl-D-gamma-glutamyl-meso-2,6-diaminopimelate  (cytosol)
   Genes: mpl [b4233]

10. GlcNAc-anhMurNAc transport in via proton symport (periplasm) (AGMt2pp)
   N-Acetyl-D-glucosamine(anhydrous)N-Acetylmuramic acid [periplasm] + H+ [periplasm] => N-Acetyl-D-glucosamine(anhydrous)N-Acetylmuramic acid [cytosol] + H+ [cytosol]
   Genes: ampG [b0433]

11. N-Acetyl-D-glucosamine(anhydrous)N-Acetylmuramyl beta -1,4-N-acetylglucosaminidase (AGMH)
   N-Acetyl-D-glucosamine(anhydrous)N-Acetylmuramic acid + H2O => N-Acetyl-D-glucosamine + 1,6-anhydrous-N-Acetylmuramate  (cytosol)
   Genes: nagZ [b1107]

12. N-acetylglucosamine kinase (ACGAMK), EC 2.7.1.59
   N-Acetyl-D-glucosamine + ATP => N-Acetyl-D-glucosamine 6-phosphate + ADP + H+  (cytosol)
   Genes: nagK [b1119]

13. 1,6-anhydrous-N-Acetylmuramate kinase (ANHMK)
   1,6-anhydrous-N-Acetylmuramate + ATP + H2O => N-acetylmuramate 6-phosphate + ADP + H+  (cytosol)
   Genes: anmK [b1640]

14. GlcNAc-anhMurNAc tripeptide transport in via proton symport (periplasm) (AGM3Pt2pp)
   N-Acetyl-D-glucosamine(anhydrous)N-Acetylmuramyl-tripeptide [periplasm] + H+ [periplasm] => N-Acetyl-D-glucosamine(anhydrous)N-Acetylmuramyl-tripeptide [cytosol] + H+ [cytosol]
   Genes: ampG [b0433]

15. N-Acetyl-D-glucosamine(anhydrous)N-Acetylmuramyl-tripeptide amidase (AGM3PA)
   N-Acetyl-D-glucosamine(anhydrous)N-Acetylmuramyl-tripeptide + H2O => L-alanine-D-glutamate-meso-2,6-diaminoheptanedioate + N-Acetyl-D-glucosamine(anhydrous)N-Acetylmuramic acid  (cytosol)
   Genes: ampD [b0110]

16. N-Acetyl-D-glucosamine(anhydrous)N-Acetylmuramyl-tripeptide beta -1,4-N-acetylglucosaminidase (AGM3PH)
   N-Acetyl-D-glucosamine(anhydrous)N-Acetylmuramyl-tripeptide + H2O => N-Acetyl-D-glucosamine + 1,6-anhydrous-N-Acetylmuramyl-tripeptide  (cytosol)
   Genes: nagZ [b1107]

17. Anhydrous-N-Acetylmuramyl-tripeptide amidase (AM3PA)
   1,6-anhydrous-N-Acetylmuramyl-tripeptide + H2O => L-alanine-D-glutamate-meso-2,6-diaminoheptanedioate + 1,6-anhydrous-N-Acetylmuramate  (cytosol)
   Genes: ampD [b0110]

18. N-Acetyl-D-glucosamine(anhydrous)N-Acetylmuramyl-tetrapeptide amidase (periplasm) (AGM4PApp)
   N-Acetyl-D-glucosamine(anhydrous)N-Acetylmuramyl-tetrapeptide + H2O => L-alanine-D-glutamate-meso-2,6-diaminoheptanedioate-D-alanine + N-Acetyl-D-glucosamine(anhydrous)N-Acetylmuramic acid  (periplasm)
   Genes: amiA [b2435] or amiC [b2817] or amiB [b4169]

19. Tetrapeptide L,D-carboxypeptidase (periplasm) (4PCPpp)
   L-alanine-D-glutamate-meso-2,6-diaminoheptanedioate-D-alanine + H2O => L-alanine-D-glutamate-meso-2,6-diaminoheptanedioate + D-Alanine  (periplasm)

20. Tetrapeptide (LalaDgluMdapDala) transport via ABC system (periplasm) (4PEPTabcpp)
   ATP [cytosol] + H2O [cytosol] + L-alanine-D-glutamate-meso-2,6-diaminoheptanedioate-D-alanine [periplasm] => L-alanine-D-glutamate-meso-2,6-diaminoheptanedioate-D-alanine [cytosol] + ADP [cytosol] + H+ [cytosol] + Phosphate [cytosol]
   Genes: oppA [b1243] and oppB [b1244] and oppC [b1245] and oppD [b1246] and oppF [b1247]

21. Tetrapeptide L,D-carboxypeptidase (4PCP)
   L-alanine-D-glutamate-meso-2,6-diaminoheptanedioate-D-alanine + H2O => L-alanine-D-glutamate-meso-2,6-diaminoheptanedioate + D-Alanine  (cytosol)
   Genes: ldcA [b1192]

22. UDP-N-acetylmuramate:L-alanyl-gamma-D-glutamyl-meso-diaminopimelate-D-alanine ligase (UM4PL)
   L-alanine-D-glutamate-meso-2,6-diaminoheptanedioate-D-alanine + ATP + UDP-N-acetylmuramate => ADP + H+ + Phosphate + UDP-N-acetylmuramoyl-L-alanyl-D-gamma-glutamyl-meso-2,6-diaminopimelate-D-alanine  (cytosol)
   Genes: mpl [b4233]

23. UDP-N-acetylmuramoyl-L-alanyl-D-gamma-glutamyl-meso-2,6-diaminopimelate-D-alanine L,D-carboxypeptidase (UM4PCP)
   H2O + UDP-N-acetylmuramoyl-L-alanyl-D-gamma-glutamyl-meso-2,6-diaminopimelate-D-alanine => D-Alanine + UDP-N-acetylmuramoyl-L-alanyl-D-gamma-glutamyl-meso-2,6-diaminopimelate  (cytosol)
   Genes: ldcA [b1192]

24. N-Acetyl-D-glucosamine(anhydrous)N-Acetylmuramyl-tetrapeptide L,D-carboxypeptidase (periplasmic) (AGM4PCPpp)
   N-Acetyl-D-glucosamine(anhydrous)N-Acetylmuramyl-tetrapeptide + H2O => D-Alanine + N-Acetyl-D-glucosamine(anhydrous)N-Acetylmuramyl-tripeptide  (periplasm)

25. GlcNAc-anhMurNAc tetrapeptide transport in via proton symport (periplasm) (AGM4Pt2pp)
   N-Acetyl-D-glucosamine(anhydrous)N-Acetylmuramyl-tetrapeptide [periplasm] + H+ [periplasm] => N-Acetyl-D-glucosamine(anhydrous)N-Acetylmuramyl-tetrapeptide [cytosol] + H+ [cytosol]
   Genes: ampG [b0433]

26. N-Acetyl-D-glucosamine(anhydrous)N-Acetylmuramyl-tetrapeptide amidase (AGM4PA)
   N-Acetyl-D-glucosamine(anhydrous)N-Acetylmuramyl-tetrapeptide + H2O => L-alanine-D-glutamate-meso-2,6-diaminoheptanedioate-D-alanine + N-Acetyl-D-glucosamine(anhydrous)N-Acetylmuramic acid  (cytosol)
   Genes: ampD [b0110]

27. N-Acetyl-D-glucosamine(anhydrous)N-Acetylmuramyl-tetrapeptide L,D-carboxypeptidase (AGM4PCP)
   N-Acetyl-D-glucosamine(anhydrous)N-Acetylmuramyl-tetrapeptide + H2O => D-Alanine + N-Acetyl-D-glucosamine(anhydrous)N-Acetylmuramyl-tripeptide  (cytosol)
   Genes: ldcA [b1192]

28. N-Acetyl-D-glucosamine(anhydrous)N-Acetylmuramyl-tetrapeptide beta -1,4-N-acetylglucosaminidase (AGM4PH)
   N-Acetyl-D-glucosamine(anhydrous)N-Acetylmuramyl-tetrapeptide + H2O => N-Acetyl-D-glucosamine + 1,6-anhydrous-N-Acetylmuramyl-tetrapeptide  (cytosol)
   Genes: nagZ [b1107]

29. Anhydrous-N-Acetylmuramyl-tetrapeptide amidase (AM4PA)
   1,6-anhydrous-N-Acetylmuramyl-tetrapeptide + H2O => L-alanine-D-glutamate-meso-2,6-diaminoheptanedioate-D-alanine + 1,6-anhydrous-N-Acetylmuramate  (cytosol)
   Genes: ampD [b0110]

30. Anhydrous-N-Acetylmuramyl-tetrapeptide L,D-carboxypeptidase (AM4PCP)
   1,6-anhydrous-N-Acetylmuramyl-tetrapeptide + H2O => D-Alanine + 1,6-anhydrous-N-Acetylmuramyl-tripeptide  (cytosol)
   Genes: ldcA [b1192]

31. Murein D,D-endopeptidase (murein5px4p) (periplasm) (MDDEP3pp)
   H2O + Two disacharide linked murein units, pentapeptide crosslinked tetrapeptide (A2pm->D-ala) (middle of chain) => Two linked disacharide pentapeptide and tetrapeptide murein units (uncrosslinked, middle of chain)  (periplasm)
   Genes: dacB [b3182] or mepA [b2328] or pbpG [b2134]

32. Murein D,D-endopeptidase (murein4px4px4p) (periplasm) (MDDEP4pp)
   H2O + Three disacharide linked murein units (tetrapeptide crosslinked tetrapeptide (A2pm->D-ala) & tetrapeptide corsslinked tetrapeptide (A2pm->D-ala)) (middle of chain) => Three disacharide linked murein units (tetrapeptide crosslinked tetrapeptide (A2pm->D-ala), one uncrosslinked tetrapaptide) (middle of chain)  (periplasm)
   Genes: dacB [b3182] or mepA [b2328] or pbpG [b2134]

33. Murein lytic transglycosylase (murein4px4p4p) (periplasm) (MLTGY4pp)
   Three disacharide linked murein units (tetrapeptide crosslinked tetrapeptide (A2pm->D-ala), one uncrosslinked tetrapaptide) (middle of chain) => N-Acetyl-D-glucosamine(anhydrous)N-Acetylmuramyl-tetrapeptide + Two disacharide linked murein units, tetrapeptide corsslinked tetrapeptide (A2pm->D-ala) (middle of chain)  (periplasm)
   Genes: mltB [b2701] or emtA [b1193] or mltC [b2963] or mltF [b2558] or slt [b4392] or mltA [b2813]

34. Murein D,D-endopeptidase (murein4px4p) (periplasm) (MDDEP1pp)
   H2O + Two disacharide linked murein units, tetrapeptide corsslinked tetrapeptide (A2pm->D-ala) (middle of chain) => Two linked disacharide tetrapeptide murein units (uncrosslinked, middle of chain)  (periplasm)
   Genes: dacB [b3182] or mepA [b2328] or pbpG [b2134]

35. Murein lytic transglycosylase (murein4p4p) (periplasm) (MLTGY1pp)
   Two linked disacharide tetrapeptide murein units (uncrosslinked, middle of chain) => 2 N-Acetyl-D-glucosamine(anhydrous)N-Acetylmuramyl-tetrapeptide  (periplasm)
   Genes: mltF [b2558] or mltC [b2963] or slt [b4392] or mltA [b2813] or mltB [b2701] or emtA [b1193]

36. Murein L,D-endopeptidase (murein3px3p) (periplasm) (MLDEP1pp)
   H2O + Two disacharide linked murein units, tripeptide crosslinked tripeptide (A2pm->A2pm) (middle of chain) => Two linked disacharide tripeptide murein units (uncrosslinked, middle of chain)  (periplasm)

37. Murein lytic transglycosylase (murein3p3p) (periplasm) (MLTGY3pp)
   Two linked disacharide tripeptide murein units (uncrosslinked, middle of chain) => 2 N-Acetyl-D-glucosamine(anhydrous)N-Acetylmuramyl-tripeptide  (periplasm)
   Genes: emtA [b1193] or mltC [b2963] or mltF [b2558] or slt [b4392] or mltA [b2813] or mltB [b2701]

38. Murein L,D-endopeptidase (murein5px3p) (periplasm) (MLDEP2pp)
   H2O + Two disacharide linked murein units, pentapeptide corsslinked tripeptide (A2pm->A2pm) (middle of chain) => Two linked disacharide pentapeptide and tripeptide murein units (uncrosslinked, middle of chain)  (periplasm)